Sulfur cycle - Desulfuromonas sp. DDH964
KEGG pathway deu01320
Organism: Desulfuromonas sp. DDH964 (Prokaryotes > Bacteria > Thermodesulfobacteriota > Desulfuromonas)
Genes are placed on KEGG's reference pathway by orthology. The organism may not use every step.
Class: Pathway map

Assimilatory sulfate reduction, sulfate => H2S (module M00176, complete in this genome):
Step 1: Sulfate => Adenylyl sulfate. ATP + Sulfate <=> Diphosphate + Adenylyl sulfate (R00529, EC 2.7.7.4). Catalysed by bifunctional enzyme CysN/CysC: DBW_3283; sulfate adenylyltransferase subunit 2: DBW_3282.
Step 2: Adenylyl sulfate => 3'-Phosphoadenylyl sulfate. ATP + Adenylyl sulfate <=> ADP + 3'-Phosphoadenylyl sulfate (R00509, EC 2.7.1.25). Catalysed by bifunctional enzyme CysN/CysC: DBW_3283.
Step 3: 3'-Phosphoadenylyl sulfate => Sulfite. Thioredoxin + 3'-Phosphoadenylyl sulfate <=> Thioredoxin disulfide + Sulfite + Adenosine 3',5'-bisphosphate (R02021, EC 1.8.4.8). Catalysed by phosphoadenosine phosphosulfate reductase: DBW_3281.
Step 4: Sulfite => Hydrogen sulfide. Hydrogen sulfide + 6 Oxidized ferredoxin + 3 H2O <=> Sulfite + 6 Reduced ferredoxin + 6 H+ (R00859, EC 1.8.7.1). Catalysed by sulfite reductase (ferredoxin): DBW_3284.

Further reactions:
* Hydrogen sulfide => L-Cysteine. O-Acetyl-L-serine + Hydrogen sulfide <=> L-Cysteine + Acetate (R00897, EC 2.5.1.47). Catalysed by cysteine synthase: DBW_0130, DBW_0252, DBW_3285.

Modules complete in this genome:
* Cysteine biosynthesis, serine => cysteine (M00021)
* Assimilatory sulfate reduction, sulfate => H2S (M00176)
